Model Exported from COBRA Toolbox (LucianaMartins26/DielModels): Galactose metabolism
Organism: Arabidopsis thaliana
23 reactions and 25 genes.

1. UDP-glucose pyrophosphorylase (R00289_c), EC 2.7.7.9
   D-Glucose 1-phosphate + UTP_c -> Pyrophosphate_c + UDP-glucose  (unknownCompartment3)
   Genes: UGP2

2. galactose-1-phosphate uridyl transferase-related protein (R00502_c), EC 2.7.7.10
   UTP_c + alpha-D-Galactose 1-phosphate <-> Pyrophosphate_c + UDP-D-galactose  (unknownCompartment3)
   Genes: AT5G18200

3. UDP-glucose 4-epimerase / UDP-galactose 4-epimerase / Galactowaldenase (R00291_c), EC 5.1.3.2
   UDP-glucose <-> UDP-D-galactose  (unknownCompartment3)
   Genes: UGE1 or MUR4 or UGE3 or RHD1 or MEE25 or UGE2

4. phosphoglucomutase, cytoplasmic, putative / glucose phosphomutase, putative (R00959_p), EC 5.4.2.5
   D-Glucose 1-phosphate <-> alpha-D-Glucose 6-phosphate_p  (unknownCompartment6)

5. phosphoglucomutase, cytoplasmic, putative / glucose phosphomutase, putative (R00959_c), EC 5.4.2.5
   D-Glucose 1-phosphate <-> alpha-D-Glucose 6-phosphate_c  (unknownCompartment3)

6. glycosyl hydrolase family 35 protein (R01679_c), EC 3.2.1.23
   Lactose + Orthophosphate_c -> H2O_c + Lactose 6-phosphate  (unknownCompartment3)
   Genes: BGAL2 or AT3G54440

7. alpha-xylosidase, putative (R00801_c), EC 3.2.1.20
   H2O_c + Sucrose_c -> D-Fructose + D-Glucose  (unknownCompartment3)
   Genes: AT3G45940 or AT5G11720 or RSW3

8. alpha-xylosidase, putative (R01101_c), EC 3.2.1.20, 3.2.1.22
   H2O_c + Melibiose -> D-Galactose + D-Glucose  (unknownCompartment3)
   Genes: AT3G45940 or AT3G56310 or AT5G11720 or RSW3

9. galactokinase (GAL1) (R01092_c), EC 2.7.1.6
   ATP_c + D-Galactose <-> ADP_c + alpha-D-Galactose 1-phosphate  (unknownCompartment3)
   Genes: GALK or GalAK

10. alpha-galactosidase, putative / melibiase, putative / alpha-D-galactoside galactohydrolase, putative (R01104_c), EC 3.2.1.22
   3-beta-D-Galactosyl-sn-glycerol + H2O_c <-> D-Galactose + Glycerol  (unknownCompartment3)
   Genes: AT3G56310

11. alpha-galactosidase, putative / melibiase, putative / alpha-D-galactoside galactohydrolase, putative (R01329_c), EC 3.2.1.22
   Epimelibiose + H2O_c <-> D-Galactose + D-Mannose  (unknownCompartment3)
   Genes: AT3G56310

12. alpha-galactosidase, putative / melibiase, putative / alpha-D-galactoside galactohydrolase, putative (R02926_c), EC 3.2.1.22
   H2O_c + Melibiitol <-> D-Galactose + D-Sorbitol  (unknownCompartment3)
   Genes: AT3G56310

13. alpha-galactosidase, putative / melibiase, putative / alpha-D-galactoside galactohydrolase, putative (R01103_c), EC 3.2.1.22
   H2O_c + Raffinose -> D-Galactose + Sucrose_c  (unknownCompartment3)
   Genes: AT3G56310

14. galactinol-raffinose galactosyltransferase, putative (R02411_c), EC 2.4.1.82
   1-alpha-D-Galactosyl-myo-inositol + Sucrose_c -> Raffinose + myo-Inositol  (unknownCompartment3)

15. beta-fructosidase (BFRUCT4) / beta-fructofuranosidase / invertase, vacuolar (R02410_c), EC 3.2.1.26
   H2O_c + Raffinose -> D-Fructose + Melibiose  (unknownCompartment3)
   Genes: ATBETAFRUCT4 or AT1G62660 or cwINV4 or ATBFRUCT1

16. glycosyl hydrolase family 36 (R03418_c), EC 2.4.1.67
   1-alpha-D-Galactosyl-myo-inositol + Raffinose -> Stachyose + myo-Inositol  (unknownCompartment3)
   Genes: SIP1

17. alpha-galactosidase, putative / melibiase, putative / alpha-D-galactoside galactohydrolase, putative (R03634_c), EC 3.2.1.22
   H2O_c + Stachyose -> D-Galactose + Raffinose  (unknownCompartment3)
   Genes: AT3G56310

18. beta-fructosidase (BFRUCT4) / beta-fructofuranosidase / invertase, vacuolar (R03635_c), EC 3.2.1.26
   H2O_c + Stachyose -> D-Fructose + D-Gal alpha 1->6D-Gal alpha 1->6D-Glucose  (unknownCompartment3)
   Genes: ATBETAFRUCT4 or AT1G62660 or cwINV4 or ATBFRUCT1

19. alpha-galactosidase, putative / melibiase, putative / alpha-D-galactoside galactohydrolase, putative (R05549_c), EC 3.2.1.22
   D-Gal alpha 1->6D-Gal alpha 1->6D-Glucose + H2O_c -> D-Galactose + Melibiose  (unknownCompartment3)
   Genes: AT3G56310

20. glycosyl hydrolase family 35 protein (R01105_c), EC 3.2.1.23
   H2O_c -> D-Galactose + Galactan  (unknownCompartment3)
   Genes: BGAL2 or AT3G54440

21. glycosyl hydrolase family 35 protein (R01678_c), EC 3.2.1.108
   H2O_c + Lactose -> D-Galactose + alpha-D-Glucose_c  (unknownCompartment3)

22. hexokinase, putative (R01786_c), EC 2.7.1.2
   ATP_c + alpha-D-Glucose_c -> ADP_c + alpha-D-Glucose 6-phosphate_c  (unknownCompartment3)
   Genes: HXK3 or HXK2 or HXK1 or HKL3

23. glycosyl hydrolase family 35 protein (R04783_c), EC 3.2.1.23
   3-Ketolactose + H2O_c <-> 3-Keto-beta-D-galactose + beta-D-Glucose  (unknownCompartment3)
   Genes: BGAL2 or AT3G54440

Genes: UGP2, UGE1, MUR4, UGE3, RHD1, MEE25, UGE2, AT5G18200, AT3G45940, AT5G11720, RSW3, GALK, GalAK, AT3G56310, BGAL2, AT3G54440, HXK3, HXK2, HXK1, HKL3, ATBETAFRUCT4, AT1G62660, cwINV4, ATBFRUCT1, SIP1